One subsystem of Path2Models BMID000000141227, a genome-scale metabolic model of Coxiella burnetii (strain CbuG_Q212): 22 reactions and 22 genes.
The model assigns no subsystems; reactions are grouped by the KEGG pathway of their KEGG reaction, so a group may be only a fragment of its pathway. Arrows are two-way because the pipeline did not curate directions.

1. CDP-diacylglycerol:L-serine 3-phosphatidyltransferase, EC 2.7.8.8
   H(+) + CMP + 3-sn-phosphatidyl-L-serine <=> a CDP-diacylglycerol + L-serine  (intracellular)
   Genes: CbuG_1919 or MetaCyc_GC8S_1914_MONOMER

2. CTP:phosphatidate cytidyltransferase, EC 2.7.7.41
   H(+) + diphosphate(3-) + a CDP-diacylglycerol <=> H(+) + a 1,2-diacylglycerol-3-phosphate + CTP(3-)  (intracellular)
   Genes: CbuG_0630 or MetaCyc_GC8S_630_MONOMER

3. acyl-CoA:1-acyl-sn-glycerol-3-phosphate 2-O-acyltransferase, EC 2.3.1.51
   a 1,2-diacylglycerol-3-phosphate + CoA <=> 1-acyl-sn-glycerol 3-phosphate + acyl-CoA  (intracellular)
   Genes: CbuG_0297 or MetaCyc_GC8S_297_MONOMER

4. acyl-CoA:sn-glycerol-3-phosphate 1-O-acyltransferase, EC 2.3.1.15
   CoA + 1-acyl-sn-glycerol 3-phosphate <=> acyl-CoA + sn-glycerol 3-phosphate(2-)  (intracellular)
   Genes: CbuG_0771 or CbuG_1521 or MetaCyc_GC8S_1518_MONOMER

5. sn-Glycero-3-phosphoethanolamine glycerophosphohydrolase, EC 3.1.4.2, 3.1.4.46
   H2O + sn-glycero-3-phosphoethanolamine zwitterion <=> H(+) + ethanolamine + sn-glycerol 3-phosphate(2-)  (intracellular)
   Genes: CbuG_1362

6. L-1-phosphatidylethanolamine:L-serine phosphatidyltransferase, EC 2.7.8.29
   ethanolamine + 3-sn-phosphatidyl-L-serine <=> sn-glycero-3-phosphoethanolamine zwitterion + L-serine  (intracellular)
   Genes: CbuG_0199

7. Phosphatidylethanolamine 2-acylhydrolase, EC 3.1.1.4
   H2O + sn-glycero-3-phosphoethanolamine zwitterion <=> H(+) + fatty acid anion + 1-acyl-sn-glycero-3-phosphoethanolamine  (intracellular)
   Genes: CbuG_1524

8. Phosphatidylcholine 1-acylhydrolase, EC 3.1.1.32
   H(+) + 2-acylglycerophosphocholine + fatty acid anion <=> H(+) + a 1,2-diacyl-sn-glycero-3-phosphocholine + H2O  (intracellular)
   Genes: CbuG_1524 or MetaCyc_GC8S_1521_MONOMER

9. Phosphatidylcholine 2-acylhydrolase, EC 3.1.1.4
   H(+) + fatty acid anion + 1-acylglycerophosphocholine <=> H(+) + a 1,2-diacyl-sn-glycero-3-phosphocholine + H2O  (intracellular)
   Genes: CbuG_1524

10. Phosphatidylcholine cholinephosphohydrolase, EC 3.1.4.3
   H(+) + choline phosphate + 1,2-diacyl-sn-glycerol <=> a 1,2-diacyl-sn-glycero-3-phosphocholine + H2O  (intracellular)

11. Phosphatidylcholine phosphatidohydrolase, EC 3.1.4.4
   H(+) + a 1,2-diacylglycerol-3-phosphate + choline <=> a 1,2-diacyl-sn-glycero-3-phosphocholine + H2O  (intracellular)
   Genes: MetaCyc_GC8S_1034_MONOMER

12. Phosphatidylserine 1-acylhydrolase, EC 3.1.1.32
   H2O + 3-sn-phosphatidyl-L-serine <=> 2-acyl-sn-glycero-3-phosphoserine + fatty acid anion  (intracellular)
   Genes: CbuG_1524

13. Phosphatidylethanolamine 1-acylhydrolase, EC 3.1.1.32
   H2O + sn-glycero-3-phosphoethanolamine zwitterion <=> H(+) + fatty acid anion + 2-acyl-sn-glycero-3-phosphoethanolamine  (intracellular)
   Genes: CbuG_1524 or MetaCyc_GC8S_1521_MONOMER

14. Phsophatidyl-L-serine carboxy-lyase, EC 4.1.1.65
   H(+) + 3-sn-phosphatidyl-L-serine <=> CO(2) + sn-glycero-3-phosphoethanolamine zwitterion  (intracellular)
   Genes: CbuG_0199 or MetaCyc_GC8S_199_MONOMER

15. sn-Glycerol-3-phosphate:NAD+ 2-oxidoreductase, EC 1.1.1.261, 1.1.1.8, 1.1.1.94
   H(+) + NADH(2-) + glycerone phosphate <=> sn-glycerol 3-phosphate(2-) + NAD(+)  (intracellular)
   Genes: CbuG_0491

16. sn-Glycerol-3-phosphate:NADP+ 2-oxidoreductase, EC 1.1.1.261, 1.1.1.94
   H(+) + NADPH + glycerone phosphate <=> NADP(+) + sn-glycerol 3-phosphate(2-)  (intracellular)
   Genes: CbuG_0491 or MetaCyc_GC8S_491_MONOMER

17. sn-Glycerol-3-phosphate:(acceptor) 2-oxidoreductase, EC 1.1.5.3, 1.1.99.5
   H(+) + sn-glycerol 3-phosphate(2-) + FAD <=> H(+) + FADH2 + glycerone phosphate  (intracellular)
   Genes: CbuG_1074

18. sn-Glycero-3-phosphocholine glycerophosphohydrolase, EC 3.1.4.2, 3.1.4.46
   H2O + L-alpha-glycerophosphocholine <=> H(+) + sn-glycerol 3-phosphate(2-) + choline  (intracellular)
   Genes: CbuG_1362

19. CDP-diacylglycerol:sn-glycerol-3-phosphate 3-phosphatidyltransferase, EC 2.7.8.5
   H(+) + CMP + 3-(3-sn-phosphatidyl)-sn-glycerol 1-phosphate <=> a CDP-diacylglycerol + sn-glycerol 3-phosphate(2-)  (intracellular)
   Genes: CbuG_0976 or MetaCyc_GC8S_974_MONOMER

20. CDP-diacylglycerol:phosphatidylglycerol 3-phosphatidyltransferase, EC 2.7.8.-, 2.7.8.5
   H(+) + CMP + a cardiolipin <=> a CDP-diacylglycerol + sn-glycerol 3-phosphate(2-)  (intracellular)
   Genes: CbuG_1921 or MetaCyc_GC8S_1916_MONOMER

21. R07390, EC 2.7.8.-
   alditol + a cardiolipin <=> 2 sn-glycerol 3-phosphate(2-)  (intracellular)
   Genes: CbuG_1921 or MetaCyc_GC8S_1916_MONOMER

22. Phosphatidylglycerophosphate phosphohydrolase, EC 3.1.3.27
   H2O + 3-(3-sn-phosphatidyl)-sn-glycerol 1-phosphate <=> sn-glycerol 3-phosphate(2-) + phosphate  (intracellular)

Subsystem: Glycerophospholipid metabolism